One subsystem of Homo sapiens (SystemsBioinformatics/ecmtool), a genome-scale metabolic model of Homo sapiens: 5 reactions and 3 genes.

- 5-Methylthio-5-deoxy-D-ribose 1-phosphate <=> 5-Methylthio-5-deoxy-D-ribulose 1-phosphate in the cytosol. 5-methylthioribose-1-phosphate isomerase (EC 5.3.1.23), no gene assigned.
- 5-Methylthio-5-deoxy-D-ribulose 1-phosphate => 2,3-diketo-5-methylthio-1-phosphopentane + H2O in the cytosol. 5-Methylthio-5-deoxy-D-ribulose 1-phosphate dehydratase (EC 4.2.1.109), no gene assigned.
- 2,3-diketo-5-methylthio-1-phosphopentane + H2O => 1,2-Dihydroxy-5-(methylthio)pent-1-en-3-one + Phosphate in the cytosol. Enolase-phosphatase E1 (EC 3.1.3.77, 3.1.3.87), encoded by ENOPH1.
- 1,2-Dihydroxy-5-(methylthio)pent-1-en-3-one + O2 => 2-keto-4-methylthiobutyrate + Formate + 2 H+ in the cytosol. 1;2-dihydroxy-3-keto-5-methylthiopentene dioxygenase (EC 1.13.11.54), encoded by ADI1.
- 2-keto-4-methylthiobutyrate + L-Glutamate => 2-Oxoglutarate + L-Methionine in the cytosol. 2-keto-4-methylthiobutyrate transamination (EC 2.6.1.5, 2.6.1.57), encoded by TAT [Tat_AT1].

Subsystem: Methionine Salvage